ROS detoxification in Vibrio mimicus MB-451
Subsystem of AGORA 1.03 Vibrio mimicus MB-451, a genome-scale metabolic model of Vibrio mimicus MB-451. It holds 3 reactions and 6 genes.

1. Superoxide Dismutase, EC 1.15.1.1
   2 H+ + 2 superoxide => Hydrogen peroxide + O2  (cytosol)
   Genes: g.2920.peg.3199 or g.2920.peg.3195 or g.2920.peg.851

2. hydrogen peroxide reductase (thioredoxin), EC 1.11.1.15, 1.11.1.16
   Hydrogen peroxide + Reduced thioredoxin => 2 H2O + Oxidized thioredoxin  (cytosol)
   Genes: g.2920.peg.1826

3. Hydrogen-Peroxide:Hydrogen-Peroxide Oxidoreductase Ec:1.11.1.6
   2 Hydrogen peroxide => 2 H2O + O2  (cytosol)
   Genes: (g.2920.peg.894 or g.2920.peg.116) or (g.2920.peg.116 or g.2920.peg.894)